One subsystem of Path2Models BMID000000140649, a genome-scale metabolic model of Desulfohalobium retbaense (strain DSM 5692): 3 reactions and 5 genes.
The model assigns no subsystems; reactions are grouped by the KEGG pathway of their KEGG reaction, so a group may be only a fragment of its pathway. Arrows are two-way because the pipeline did not curate directions.

1. D-alanine:D-alanine ligase (ADP-forming), EC 6.3.2.4
   H(+) + D-alanyl-D-alanine + ADP + phosphate ⇌ 2 D-alanine zwitterion + ATP  (intracellular)
   Genes: Dret_1074 or MetaCyc_GHRJ_1096_MONOMER
   KEGG R01150

2. D-Alanine:2-oxoglutarate aminotransferase, EC 2.6.1.21
   pyruvate + D-glutamate ⇌ D-alanine zwitterion + 2-oxoglutarate  (intracellular)
   Genes: Dret_1208
   KEGG R01148

3. alanine racemase, EC 5.1.1.1
   D-alanine zwitterion ⇌ L-alanine zwitterion  (intracellular)
   Genes: Dret_1484 or MetaCyc_GHRJ_1510_MONOMER
   KEGG R00401

Genes: Dret_1074, MetaCyc_GHRJ_1096_MONOMER, Dret_1208, Dret_1484, MetaCyc_GHRJ_1510_MONOMER

Subsystem: D-Alanine metabolism